One subsystem of Path2Models BMID000000141116, a genome-scale metabolic model of Thermotoga neapolitana (strain ATCC 49049 / DSM 4359 / NS-E): 1 reaction and 3 genes.
The model assigns no subsystems; reactions are grouped by the KEGG pathway of their KEGG reaction, so a group may be only a fragment of its pathway. Arrows are two-way because the pipeline did not curate directions.

- H(+) + D-alanyl-D-alanine + ADP + phosphate <=> 2 D-alanine zwitterion + ATP in the intracellular. D-alanine:D-alanine ligase (ADP-forming) (EC 6.3.2.4), encoded by CTN_0105 or CTN_0427 or MetaCyc_GJFG_439_MONOMER.

Subsystem: D-Alanine metabolism